Escherichia coli str. K-12 substr. MG1655 merged with RP_model_1_1 (brsynth/rptools): seed:Inorganic Sulfur Assimilation/Sulfate to Sulfide
Organism: Escherichia coli K-12
4 reactions and 6 genes.
The model file names no subsystems; reactions are grouped by the subsystem or pathway that their identifiers have in BiGG, VMH, KEGG or MetaCyc, so a group may be only a fragment of its pathway.

- adenosine 5'-phosphosulfate + ATP => H(+) + 3'-phosphoadenylyl sulfate + ADP in the cytoplasm. RBECD7378 (EC 2.7.1.25), encoded by CYSC_ECOLI. Rhea 24152, 24153; KEGG R00509; MetaNetX MNXR95159.
- 3'-phosphoadenylyl sulfate + thioredoxin => H(+) + sulfite + thioredoxin disulfide + adenosine 3',5'-bisphosphate in the cytoplasm. R190201DD (EC 1.8.4.8), encoded by (CYSH_ECOLI and THIO2_ECOLI) or (CYSH_ECOLI and THIO_ECOLI). KEGG R02021; MetaNetX MNXR102376.
- 4 H(+) + sulfite + 3 NADPH => 3 H2O + 3 NADP(+) + hydrogen sulfide in the cytoplasm. R5CD85618 (EC 1.8.1.2), encoded by CYSI_ECOLI and CYSJ_ECOLI. Rhea 13801, 13802; KEGG R00858; MetaNetX MNXR104650.
- H2O + adenosine 3',5'-bisphosphate => AMP + phosphate in the cytoplasm. RAA82755 (EC 3.1.3.7, 3.1.3.97), no gene assigned. Rhea 10040, 10041; KEGG R00188; MetaNetX MNXR96321.

Genes: CYSH_ECOLI, THIO2_ECOLI, THIO_ECOLI, CYSI_ECOLI, CYSJ_ECOLI, CYSC_ECOLI